Threonine and Lysine Metabolism in Alistipes putredinis DSM 17216
Subsystem of EMBL GEMs Alistipes putredinis DSM 17216, a genome-scale metabolic model of Alistipes putredinis DSM 17216. It holds 12 reactions and 12 genes.
The model file names no subsystems; reactions are grouped by the subsystem or pathway that their identifiers have in BiGG, VMH, KEGG or MetaCyc, so a group may be only a fragment of its pathway.

1. Aspartate kinase (ASPK), EC 2.7.2.4
   L-Aspartate + ATP <=> 4-Phospho-L-aspartate + ADP  (cytosol)
   Genes: ALIPUT_RS04225

2. Aspartate-semialdehyde dehydrogenase (ASAD), EC 1.2.1.11
   L-Aspartate 4-semialdehyde + NADP+ + Phosphate <=> 4-Phospho-L-aspartate + H+ + NADPH  (cytosol)
   Genes: ALIPUT_RS04045

3. L-allo-threonine dehydrogenase (ATHRDHr), EC 1.1.1.381
   L-Allo-threonine + NADP+ <=> L-2-Amino-3-oxobutanoate + H+ + NADPH  (cytosol)
   Genes: ALIPUT_RS08645

4. Homoserine dehydrogenase (NADPH) (HSDy), EC 1.1.1.3
   L-Homoserine + NADP+ <=> L-Aspartate 4-semialdehyde + H+ + NADPH  (cytosol)
   Genes: ALIPUT_RS11025

5. Dihydrodipicolinate synthase (DHDPS)
   L-Aspartate 4-semialdehyde + Pyruvate => 2,3-Dihydrodipicolinate + H+ + 2 H2O  (cytosol)
   Genes: dapA

6. Dihydrodipicolinate reductase (NADPH) (DHDPRy), EC 1.3.1.26
   2,3-Dihydrodipicolinate + H+ + NADPH => NADP+ + 2,3,4,5-Tetrahydrodipicolinate  (cytosol)
   Genes: dapB

7. Tetrahydrodipicolinate succinylase (THDPS), EC 2.3.1.117
   H2O + Succinyl-CoA + 2,3,4,5-Tetrahydrodipicolinate => CoA + N-Succinyl-2-L-amino-6-oxoheptanedioate  (cytosol)
   Genes: ALIPUT_RS04215

8. Succinyldiaminopimelate transaminase (SDPTA), EC 2.6.1.17
   2-Oxoglutarate + N-Succinyl-LL-2,6-diaminoheptanedioate <=> L-Glutamate + N-Succinyl-2-L-amino-6-oxoheptanedioate  (cytosol)
   Genes: ALIPUT_RS01295

9. Succinyl-diaminopimelate desuccinylase (SDPDS), EC 3.5.1.18
   H2O + N-Succinyl-LL-2,6-diaminoheptanedioate => LL-2,6-Diaminoheptanedioate + Succinate  (cytosol)
   Genes: ALIPUT_RS07905

10. Diaminopimelate epimerase (DAPE), EC 5.1.1.7
   LL-2,6-Diaminoheptanedioate <=> Meso-2,6-Diaminoheptanedioate  (cytosol)
   Genes: dapF

11. Diaminopimelate decarboxylase (DAPDC), EC 4.1.1.20
   Meso-2,6-Diaminoheptanedioate + H+ => CO2 + L-Lysine  (cytosol)
   Genes: ALIPUT_RS06565

12. Threonine synthase (THRS), EC 4.2.3.1
   H2O + O-Phospho-L-homoserine => Phosphate + L-Threonine  (cytosol)
   Genes: ALIPUT_RS01915

Genes: ALIPUT_RS04045, ALIPUT_RS04225, ALIPUT_RS08645, ALIPUT_RS06565, dapF, dapB, dapA, ALIPUT_RS11025, ALIPUT_RS07905, ALIPUT_RS01295, ALIPUT_RS04215, ALIPUT_RS01915